Cardiolipin Biosynthesis CL(i-12:0/13:0/i-22:0/i-22:0) (SMP0670299)

Organism: Rattus norvegicus
Category: Metabolite Pathway / Metabolic
Propagated by homology from SMP0228303

Summary
Cardiolipin (CL) is an important component of the inner mitochondrial membrane where it constitutes about 20% of the total lipid composition. It is essential for the optimal function of numerous enzymes that are involved in mitochondrial energy metabolism (Wikipedia). Cardiolipin biosynthesis occurs mainly in the mitochondria, but there also exists an alternative synthesis route for CDP-diacylglycerol that takes place in the endoplasmic reticulum. This second route may supplement this pathway. All membrane-localized enzymes are coloured dark green in the image. First, dihydroxyacetone phosphate (or glycerone phosphate) from glycolysis is used by the cytosolic enzyme glycerol-3-phosphate dehydrogenase [NAD(+)] to synthesize sn-glycerol 3-phosphate. Second, the mitochondrial outer membrane enzyme glycerol-3-phosphate acyltransferase esterifies an acyl-group to the sn-1 position of sn-glycerol 3-phosphate to form 1-acyl-sn-glycerol 3-phosphate (lysophosphatidic acid or LPA). Third, the enzyme 1-acyl-sn-glycerol-3-phosphate acyltransferase converts LPA into phosphatidic acid (PA or 1,2-diacyl-sn-glycerol 3-phosphate) by esterifying an acyl-group to the sn-2 position of the glycerol backbone. PA is then transferred to the inner mitochondrial membrane to continue cardiolipin synthesis. Fourth, magnesium-dependent phosphatidate cytidylyltransferase catalyzes the conversion of PA into CDP-diacylglycerol. Fifth, CDP-diacylglycerol--glycerol-3-phosphate 3-phosphatidyltransferase synthesizes phosphatidylglycerophosphate (PGP). Sixth, phosphatidylglycerophosphatase and protein-tyrosine phosphatase dephosphorylates PGP to form phosphatidylglycerol (PG). Last, cardiolipin synthase catalyzes the synthesis of cardiolipin by transferring a phosphatidyl group from a second CDP-diacylglycerol to PG. It requires a divalent metal cation cofactor.

References
PMID 15057822, PMID 22673903, PMID 15489334, PMID 15632090